Valine, leucine and isoleucine degradation in an organism or community that the file does not name
Subsystem of gapfilled_cpd00056_c0 (C-CoMP-STC/GEM-mit1002), a genome-scale metabolic model of an organism or community that the file does not name. It holds 23 reactions and 19 genes.
The model file names no subsystems; reactions are grouped by the subsystem or pathway that their identifiers have in BiGG, VMH, KEGG or MetaCyc, so a group may be only a fragment of its pathway.

reaction | equation | compartment | EC | gene rule | PMID
rxn02933_c0: (2S,3S)-3-hydroxy-2-methylbutanoyl-CoA:NAD+ oxidoreductase | NAD + 2-methyl-3-hydroxy-butyryl-CoA ⇌ NADH + H+ + 2-Methylacetoacetyl-CoA | cytosol | 1.1.1.178, 1.1.1.35 | 1681 or 1248 or 555 | -
rxn00676_c0: acetyl-CoA:propanoyl-CoA 2-C-acetyltransferase | Acetyl-CoA + Propionyl-CoA ⇌ CoA + 2-Methylacetoacetyl-CoA | cytosol | 2.3.1.16, 2.3.1.9 | 1682 or 554 or 1247 | -
rxn01925_c0: 2-methylpropanoyl-CoA:enzyme N6-(dihydrolipoyl)lysine S-(2-methylpropanoyl)transferase | Dihydrolipoamide + Isobutyryl-CoA ⇌ CoA + S-(2-Methylpropionyl)-dihydrolipoamide | cytosol | 2.3.1.168 | 1935 | -
rxn07431_c0: rxn07431 | Lipoamide + 2-Methyl-1-hydroxypropyl-TPP ⇌ TPP + S-(2-Methylpropionyl)-dihydrolipoamide | cytosol | 1.2.4.4 | 1934 and 1933 | -
rxn07434_c0: rxn07434 | TPP + H+ + 3MOP → CO2 + 2-Methyl-1-hydroxybutyl-TPP | cytosol | 1.2.4.4 | 1934 and 1933 | -
rxn07435_c0: rxn07435 | Lipoamide + 2-Methyl-1-hydroxybutyl-TPP ⇌ TPP + S-(2-Methylbutanoyl)-dihydrolipoamide-E | cytosol | 1.2.4.4 | 1934 and 1933 | -
rxn07433_c0: rxn07433 | Lipoamide + 3-Methyl-1-hydroxybutyl-TPP ⇌ TPP + S-(3-Methylbutanoyl)-dihydrolipoamide-E | cytosol | 1.2.4.4 | 1934 and 1933 | -
rxn07430_c0: rxn07430 | TPP + H+ + 3-Methyl-2-oxobutanoate → CO2 + 2-Methyl-1-hydroxypropyl-TPP | cytosol | 1.2.4.4 | 1934 and 1933 | -
rxn07432_c0: rxn07432 | TPP + H+ + 4MOP → CO2 + 3-Methyl-1-hydroxybutyl-TPP | cytosol | 1.2.4.4 | 1934 and 1933 | -
rxn06586_c0: 3-methylbutanoyl-CoA:enzyme N6-(dihydrolipoyl)lysine S-(3-methylbutanoyl)transferase | Dihydrolipoamide + Isovaleryl-CoA ⇌ CoA + S-(3-Methylbutanoyl)-dihydrolipoamide-E | cytosol | 2.3.1.168 | 1935 | -
rxn06335_c0: (S)-2-methylbutanoyl-CoA:enzyme N6-(dihydrolipoyl)lysine S-(2-methylbutanoyl)transferase | Dihydrolipoamide + 2-Methylbutyryl-CoA ⇌ CoA + S-(2-Methylbutanoyl)-dihydrolipoamide-E | cytosol | 2.3.1.168 | 1935 | -
rxn01504_c0: (S)-3-Hydroxy-3-methylglutaryl-CoA hydro-lyase (trans-3-methylglutaconyl-CoA-forming) | HMG-CoA ⇌ H2O + 3-Methylglutaconyl-CoA | cytosol | 4.2.1.18 | 1603 | -
rxn01575_c0: L-Isoleucine:2-oxoglutarate aminotransferase | 2-Oxoglutarate + L-Isoleucine ⇌ L-Glutamate + 3MOP | cytosol | 2.6.1.42 | 359 | -
rxn00903_c0: L-Valine:2-oxoglutarate aminotransferase | 2-Oxoglutarate + L-Valine ⇌ L-Glutamate + 3-Methyl-2-oxobutanoate | cytosol | 2.6.1.42, 2.6.1.6 | 359 | -
rxn00806_c0: L-Leucine:2-oxoglutarate aminotransferase | 2-Oxoglutarate + L-Leucine ⇌ L-Glutamate + 4MOP | cytosol | 2.6.1.42, 2.6.1.6, 2.6.1.67 | 359 | -
rxn00804_c0: L-leucine:NAD+ oxidoreductase(deaminating) | H2O + NAD + L-Leucine ⇌ NADH + NH3 + H+ + 4MOP | cytosol | 1.4.1.9 | 1120 | -
rxn01045_c0: L-Valine:NAD+ oxidoreductase(deaminating) | H2O + NAD + L-Valine ⇌ NADH + NH3 + H+ + 3-Methyl-2-oxobutanoate | cytosol | 1.4.1.-, 1.4.1.23, 1.4.1.9 | 1120 | -
rxn02949_c0: (S)-3-Hydroxyisobutyryl-CoA hydro-lyase | H2O + Methacrylyl-CoA ⇌ (S)-3-Hydroxyisobutyryl-CoA | cytosol | 4.2.1.17 | 1273 or 555 or 2174 or 1681 or 1248 or 2481 | -
rxn03433_c0: (S)-3-Hydroxyisobutyryl-CoA hydrolase | H2O + (S)-3-Hydroxyisobutyryl-CoA → CoA + H+ + 3-Hydroxyisobutyrate | cytosol | 3.1.2.4 | 1900 | -
rxn02934_c0: (2S,3S)-3-Hydroxy-2-methylbutanoyl-CoA hydro-liase | 2-methyl-3-hydroxy-butyryl-CoA ⇌ H2O + Tiglyl-CoA | cytosol | 4.2.1.17 | 1273 or 555 or 2174 or 1681 or 1248 or 2481 | -
rxn02866_c0: 3-Methylbutanoyl-CoA:(acceptor) 2,3-oxidoreductase | FADH2 + Dimethylacryloyl-CoA → FAD + H+ + Isovaleryl-CoA | cytosol | 1.3.8.4, 1.3.99.10, 1.3.99.3 | 1605 | -
rxn02889_c0: 3-Methylcrotonoyl-CoA:carbon-dioxide ligase (ADP-forming) | ATP + H2CO3 + Dimethylacryloyl-CoA → ADP + Phosphate + H+ + 3-Methylglutaconyl-CoA | cytosol | 6.4.1.4 | 1604 or 1602 | -
rxn01355_c0: Propanoyl-CoA:carbon-dioxide ligase (ADP-forming) | ATP + Propionyl-CoA + H2CO3 → ADP + Phosphate + H+ + D-methylmalonyl-CoA | cytosol | 6.4.1.3 | - | -